AGORA2 Enterococcus faecalis DS5: Sphingolipid metabolism
Organism: Enterococcus faecalis DS5
7 reactions and 13 genes.

reaction | equation | compartment | EC | gene rule | PMID
AGAGGCERH: N-Acetyl-D-galactosaminyl-(N-acetylneuraminyl)-D-galactosyl-D-glucosylceramide Hydrolase | N-Acetyl-D-galactosaminyl-1,4-beta-N-acetylneuraminyl-2,3-alpha-D- galactosyl-1,4-beta-D-glucosylceramide + H2O <=> N-acetylneuraminate + GA2 | cytosol | - | EFEG_RS09945 or EFEG_RS18055 or WP_002391620.1 or EFEG_RS19535 or EFEG_RS18080 | -
DGALGCH: (N-Acetylneuraminyl)-D-galactosyl-D-glucosylceramide hydrolase | beta-D-Galactosyl-1,4-beta-D-glucosylceramide + N-acetylneuraminate <=> alpha-N-acetylneuraminosyl-(2->3)-beta-D-galactosyl-(1->4)-beta-D-glucosylceramide(1-) + H2O | cytosol | - | EFEG_RS09945 or EFEG_RS18080 or EFEG_RS18055 or EFEG_RS19535 or WP_002391620.1 | -
BGBGCGH: beta-D-Galactosyl-1,4-beta-D-glucosylceramide galactohydrolase | beta-D-Galactosyl-1,4-beta-D-glucosylceramide + H2O <=> D-Galactose + D-glucosyl-N-acylsphingosine | cytosol | - | WP_002365776.1 or EFEG_RS20470 or WP_002391238.1 | -
BGSLGCGH: beta-D-Galactosyl-1,4-beta-D-glucosylceramide galactohydrolase | beta-D-Galactosyl-1,4-beta-D-glucosylceramide + H2O <=> beta D-Galactose + D-glucosyl-N-acylsphingosine | cytosol | - | WP_002391238.1 or EFEG_RS20470 or WP_002365776.1 | -
HMR_0795: Sphingomyelin Phosphodiesterase | H2O + sphingomyelin betaine => choline phosphate(1-) + N-acylsphingosine + H+ | cytosol | 3.1.4.12 | WP_002355147.1 or EFEG_RS15115 or EFEG_RS09200 | -
ASAEPT: CMP-2-aminoethylphosphonate: N-Acylsphingosine 2-aminoethylphosphonate transferase | CMP-2-aminoethylphosphonate + N-acylsphingosine <=> CMP + Ceramide ciliatine + 2 H+ | cytosol | - | WP_002356916.1 or WP_002385799.1 | -
NEU21: Sialidase, Cytosol (Neu2) | N-acetylneuraminosyl-D-galactosyl-N-acetyl-D-galactosaminyl-(N-acetylneuraminosyl)-D-galactosyl-D-glucosylceramide dianion + H2O => N-acetylneuraminate + ganglioside GM1 | cytosol | - | EFEG_RS09945 or EFEG_RS18055 or EFEG_RS19535 or WP_002391620.1 or EFEG_RS18080 | -

Genes: EFEG_RS09945, EFEG_RS18055, WP_002391620.1, EFEG_RS19535, EFEG_RS18080, WP_002356916.1, WP_002385799.1, WP_002365776.1, EFEG_RS20470, WP_002391238.1, WP_002355147.1, EFEG_RS15115, EFEG_RS09200